AGORA2 Escherichia coli 101 1: Fluorobenzoate degradation
Organism: Escherichia coli 101 1
3 reactions and 1 gene.

1. 3-fluorocyclohexadiene-cis,cis-1,2-diol-1-carboxylate:NAD+oxidoreductase (decarboxylating)
   3-Fluorocyclohexadiene-cis,cis-1,2-diol-1-carboxylate + NAD+ -> 3-Fluorocatechol + CO2 + NADH  (cytosol)
   Genes: WP_000347664.1

2. 4-fluorocyclohexadiene-cis,cis-1,2-diol-1-carboxylate:NAD+oxidoreductase (decarboxylating)
   4-Fluorocyclohexadiene-cis,cis-1,2-diol-1-carboxylate + NAD+ <-> 4-Fluorocatechol + CO2 + NADH  (cytosol)
   Genes: WP_000347664.1

3. 5-Fluorocyclohexadiene-cis,cis-1,2-diol-1-carboxylate:NAD+oxidoreductase (decarboxylating)
   5-Fluorocyclohexadiene-cis,cis-1,2-diol-1-carboxylate + NAD+ <-> 4-Fluorocatechol + CO2 + NADH  (cytosol)
   Genes: WP_000347664.1